Pyruvate metabolism II: acetyl-CoA, acetogenesis from pyruvate in Haemophilus influenzae Rd KW20
Subsystem of Haemophilus influenzae Rd KW20 SEED model (ModelSEED/ProjectNotebooks), a genome-scale metabolic model of Haemophilus influenzae Rd KW20. It holds 3 reactions and 4 genes.

reaction | equation | compartment | EC | gene rule | PMID
rxn01871: acetyl-CoA:enzyme N6-(dihydrolipoyl)lysine S-acetyltransferase | Acetyl-CoA + Dihydrolipoamide ⇌ CoA + S-Acetyldihydrolipoamide | cytosol | 2.3.1.12 | peg.1178 | -
rxn02342: 2-(alpha-Hydroxyethyl)thiamine diphosphate:lipoamide | Lipoamide + 2-Hydroxyethyl-ThPP ⇌ TPP + S-Acetyldihydrolipoamide | cytosol | 1.2.4.1 | peg.1179 | -
rxn00011: pyruvate:thiamin diphosphate acetaldehydetransferase | Pyruvate + TPP + H+ → CO2 + 2-Hydroxyethyl-ThPP | cytosol | 1.2.4.1 | peg.1179 or (peg.1504 and peg.1505) | -

Genes: peg.1179, peg.1504, peg.1505, peg.1178